Biosynthesis of unsaturated fatty acids in Yarrowia lipolytica
Subsystem of v4.1.2 (Halion1/dFBA-Y.lipo), a genome-scale metabolic model of Yarrowia lipolytica. It holds 79 reactions and 17 genes.

1. acetyl-CoA C-acyltransferase (palmitoyl-CoA), EC 2.3.1.16
   3-oxooctadecanoyl-CoA + CoA → acetyl-CoA + palmitoyl-CoA  (peroxisome)
   Genes: YALI0E18568g
   Note: Reaction included due to orthology and bidirectional BLAST with S. cerevisiae gene, added by getModelFromHomology

2. acyl-CoA oxidase (hexadecanoyl-CoA), EC 1.3.3.6
   oxygen + palmitoyl-CoA → hexadec-2-enoyl-CoA + hydrogen peroxide  (peroxisome)
   Genes: YALI0D24750g

3. peroxisomal acyl-CoA thioesterase, EC 3.1.2.2
   H2O + palmitoyl-CoA → CoA + H+ + palmitate  (peroxisome)
   Genes: YALI0F14729g
   Evidence: PMID 10092594
   Note: Reaction included due to orthology with S. cerevisiae gene, added by getModelFromHomology

4. acetyl-CoA C-acyltransferase (tetracosanoyl-CoA), EC 2.3.1.16
   3-oxohexacosanoyl-CoA + CoA → acetyl-CoA + tetracosanoyl-CoA  (peroxisome)
   Genes: YALI0E18568g
   Note: Reaction included due to orthology and bidirectional BLAST with S. cerevisiae gene, added by getModelFromHomology

5. acyl-CoA oxidase (tetracosanoyl-CoA), EC 1.3.3.6
   oxygen + tetracosanoyl-CoA → hydrogen peroxide + trans-tetracos-2-enoyl-CoA  (peroxisome)
   Genes: YALI0E32835g or YALI0E06567g or YALI0D24750g or YALI0C23859g or YALI0E27654g or YALI0F10857g
   Evidence: PMID 12697341
   Note: POX2, POX4, POX5

6. acetyl-CoA C-acyltransferase (myristoyl-CoA), EC 2.3.1.16
   3-oxopalmitoyl-CoA + CoA → acetyl-CoA + myristoyl-CoA  (peroxisome)
   Genes: YALI0E18568g
   Note: Reaction included due to orthology and bidirectional BLAST with S. cerevisiae gene, added by getModelFromHomology

7. acyl-CoA oxidase (tetradecanoyl-CoA), EC 1.3.3.6
   myristoyl-CoA + oxygen → hydrogen peroxide + trans-tetradec-2-enoyl-CoA  (peroxisome)
   Genes: YALI0D24750g

8. peroxisomal acyl-CoA thioesterase, EC 3.1.2.2
   H2O + myristoyl-CoA → CoA + H+ + myristate  (peroxisome)
   Genes: YALI0F14729g
   Evidence: PMID 10092594
   Note: Reaction included due to orthology with S. cerevisiae gene, added by getModelFromHomology

9. acetyl-CoA C-acyltransferase (lauroyl-CoA), EC 2.3.1.16
   3-oxotetradecanoyl-CoA + CoA → acetyl-CoA + lauroyl-CoA  (peroxisome)
   Genes: YALI0E18568g
   Note: Reaction included due to orthology and bidirectional BLAST with S. cerevisiae gene, added by getModelFromHomology

10. acyl-CoA oxidase (dodecanoyl-CoA), EC 1.3.3.6
   lauroyl-CoA + oxygen → hydrogen peroxide + trans-dodec-2-enoyl-CoA  (peroxisome)
   Genes: YALI0D24750g

11. peroxisomal acyl-CoA thioesterase, EC 3.1.2.2
   H2O + lauroyl-CoA → CoA + H+ + laurate  (peroxisome)
   Genes: YALI0F14729g
   Evidence: PMID 10092594
   Note: Reaction included due to orthology with S. cerevisiae gene, added by getModelFromHomology

12. acetyl-CoA C-acyltransferase (octanoyl-CoA), EC 2.3.1.16
   3-oxodecanoyl-CoA + CoA → acetyl-CoA + octanoyl-CoA  (peroxisome)
   Genes: YALI0E18568g
   Note: Reaction included due to orthology and bidirectional BLAST with S. cerevisiae gene, added by getModelFromHomology

13. peroxisomal acyl-CoA thioesterase, EC 3.1.2.2
   H2O + octanoyl-CoA → CoA + H+ + octanoate  (peroxisome)
   Genes: YALI0F14729g
   Evidence: PMID 10092594
   Note: Reaction included due to orthology with S. cerevisiae gene, added by getModelFromHomology

14. acyl-CoA oxidase (octanoyl-CoA), EC 1.3.3.6
   octanoyl-CoA + oxygen → hydrogen peroxide + trans-oct-2-enoyl-CoA  (peroxisome)
   Genes: YALI0D24750g or YALI0D27654g or YALI0C23859g
   Evidence: PMID 12697341
   Note: POX3, POX4, POX5

15. acetyl-CoA C-acyltransferase (decanoyl-CoA), EC 2.3.1.16
   3-oxolauroyl-CoA + CoA → acetyl-CoA + decanoyl-CoA  (peroxisome)
   Genes: YALI0E18568g
   Note: Reaction included due to orthology and bidirectional BLAST with S. cerevisiae gene, added by getModelFromHomology

16. acyl-CoA oxidase (decanoyl-CoA), EC 1.3.3.6
   decanoyl-CoA + oxygen → hydrogen peroxide + trans-dec-2-enoyl-CoA  (peroxisome)
   Genes: YALI0D24750g

17. peroxisomal acyl-CoA thioesterase, EC 3.1.2.2
   decanoyl-CoA + H2O → CoA + decanoate + H+  (peroxisome)
   Genes: YALI0F14729g
   Evidence: PMID 10092594
   Note: Reaction included due to orthology with S. cerevisiae gene, added by getModelFromHomology

18. acyl-CoA oxidase (hexacosanoyl-CoA), EC 1.3.3.6
   hexacosanoyl-CoA + oxygen → hydrogen peroxide + trans-hexacos-2-enoyl-CoA  (peroxisome)
   Genes: YALI0D24750g

19. 3-oxoacyl-ACP reductase (3-hydroxybutanoyl-ACP), EC 1.1.1.100
   H+ + NADPH + acetoacetyl-ACP → NADP(+) + 3-hydroxybutanoyl-ACP  (mitochondrion)
   Genes: YALI0C19965g or YALI0D05929g or YALI0F29975g
   Evidence: PMID 9388293
   Note: Reaction included due to orthology with S. cerevisiae gene, added by getModelFromHomology

20. 3-oxoacyl-ACP reductase (3-hydroxyhexanoyl-ACP), EC 1.1.1.100
   H+ + NADPH + 3-oxo-hexanoyl-ACP → NADP(+) + 3-hydroxyhexanoyl-ACP  (mitochondrion)
   Genes: YALI0C19965g or YALI0D05929g or YALI0F29975g
   Evidence: PMID 9388293
   Note: Reaction included due to orthology with S. cerevisiae gene, added by getModelFromHomology

21. 3-oxoacyl-ACP reductase (3-hydroxyoctanoyl-ACP), EC 1.1.1.100
   H+ + NADPH + 3-oxo-octanoyl-ACP → NADP(+) + 3-hydroxyoctanoyl-ACP  (mitochondrion)
   Genes: YALI0C19965g or YALI0D05929g or YALI0F29975g
   Evidence: PMID 9388293
   Note: Reaction included due to orthology with S. cerevisiae gene, added by getModelFromHomology

22. elongase I (3-oxotetradecanoyl-CoA), EC 2.3.1.199
   lauroyl-CoA + malonyl-CoA + H+ → CO2 + CoA + 3-oxotetradecanoyl-CoA  (endoplasmic reticulum membrane)
   Genes: YALI0B20196g
   Evidence: PMID 22345606
   Note: Reaction included due to bidirectional BLAST with S. cerevisiae gene, added by getModelFromHomology

23. B-ketoacyl-CoA reductase ((S)-3-hydroxytetradecanoyl-CoA), EC 1.1.1.330
   H+ + 3-oxotetradecanoyl-CoA + NADPH → NADP(+) + (S)-3-hydroxytetradecanoyl-CoA  (endoplasmic reticulum membrane)
   Genes: YALI0A06787g
   Evidence: PMID 22345606
   Note: Reaction included due to orthology and bidirectional BLAST with S. cerevisiae gene, added by getModelFromHomology

24. B-hydroxyacyl-CoA dehydratase (trans-tetradec-2-enoyl-CoA), EC 4.2.1.134
   (S)-3-hydroxytetradecanoyl-CoA ⇌ H2O + trans-tetradec-2-enoyl-CoA  (endoplasmic reticulum membrane)
   Genes: YALI0F11935g
   Evidence: PMID 22345606
   Note: Reaction included due to orthology with S. cerevisiae gene, added by getModelFromHomology

25. trans-2-enoyl-CoA reductase (n-C14:0CoA), EC 1.3.1.93
   H+ + NADPH + trans-tetradec-2-enoyl-CoA → myristoyl-CoA + NADP(+)  (endoplasmic reticulum membrane)
   Genes: YALI0A04983g
   Evidence: PMID 22345606
   Note: Reaction included due to orthology with S. cerevisiae gene, added by getModelFromHomology

26. elongase I (3-oxopalmitoyl-CoA), EC 2.3.1.199
   malonyl-CoA + H+ + myristoyl-CoA → CO2 + CoA + 3-oxopalmitoyl-CoA  (endoplasmic reticulum membrane)
   Genes: YALI0B20196g
   Evidence: PMID 22345606
   Note: Reaction included due to bidirectional BLAST with S. cerevisiae gene, added by getModelFromHomology

27. B-ketoacyl-CoA reductase ((S)-3-hydroxypalmitoyl-CoA), EC 1.1.1.330
   H+ + 3-oxopalmitoyl-CoA + NADPH → NADP(+) + (S)-3-hydroxypalmitoyl-CoA  (endoplasmic reticulum membrane)
   Genes: YALI0A06787g
   Evidence: PMID 22345606
   Note: Reaction included due to orthology and bidirectional BLAST with S. cerevisiae gene, added by getModelFromHomology

28. B-hydroxyacyl-CoA dehydratase (trans-hexadec-2-enoyl-CoA), EC 4.2.1.134
   (S)-3-hydroxypalmitoyl-CoA ⇌ H2O + trans-hexadec-2-enoyl-CoA  (endoplasmic reticulum membrane)
   Genes: YALI0F11935g
   Evidence: PMID 22345606
   Note: Reaction included due to orthology with S. cerevisiae gene, added by getModelFromHomology

29. trans-2-enoyl-CoA reductase (n-C16:0CoA), EC 1.3.1.93
   H+ + NADPH + trans-hexadec-2-enoyl-CoA → palmitoyl-CoA + NADP(+)  (endoplasmic reticulum membrane)
   Genes: YALI0A04983g
   Evidence: PMID 22345606
   Note: Reaction included due to orthology with S. cerevisiae gene, added by getModelFromHomology

30. elongase II (3-oxooctadecanoyl-CoA), EC 2.3.1.199
   malonyl-CoA + H+ + palmitoyl-CoA → CO2 + CoA + 3-oxooctadecanoyl-CoA  (endoplasmic reticulum membrane)
   Genes: YALI0B20196g
   Evidence: PMID 22345606
   Note: Reaction included due to bidirectional BLAST with S. cerevisiae gene, added by getModelFromHomology

31. B-ketoacyl-CoA reductase (3-hydroxyoctadecanoyl-CoA), EC 1.1.1.330
   H+ + 3-oxooctadecanoyl-CoA + NADPH → NADP(+) + 3-hydroxyoctadecanoyl-CoA  (endoplasmic reticulum membrane)
   Genes: YALI0A06787g
   Evidence: PMID 22345606
   Note: Reaction included due to orthology and bidirectional BLAST with S. cerevisiae gene, added by getModelFromHomology

32. B-hydroxyacyl-CoA dehydratase (trans-octadec-2-enoyl-CoA), EC 4.2.1.134
   3-hydroxyoctadecanoyl-CoA ⇌ H2O + trans-octadec-2-enoyl-CoA  (endoplasmic reticulum membrane)
   Genes: YALI0F11935g
   Evidence: PMID 22345606
   Note: Reaction included due to orthology with S. cerevisiae gene, added by getModelFromHomology

33. trans-2-enoyl-CoA reductase (n-C18:0CoA), EC 1.3.1.93
   H+ + NADPH + trans-octadec-2-enoyl-CoA → stearoyl-CoA + NADP(+)  (endoplasmic reticulum membrane)
   Genes: YALI0A04983g
   Evidence: PMID 22345606
   Note: Reaction included due to orthology with S. cerevisiae gene, added by getModelFromHomology

34. elongase II or III (3-oxoicosanoyl-CoA), EC 2.3.1.199
   malonyl-CoA + H+ + stearoyl-CoA → CO2 + CoA + 3-oxoicosanoyl-CoA  (endoplasmic reticulum membrane)
   Genes: YALI0B20196g
   Evidence: PMID 22345606
   Note: Reaction included due to orthology and bidirectional BLAST with S. cerevisiae gene, added by getModelFromHomology

35. B-ketoacyl-CoA reductase (3-hydroxyicosanoyl-CoA), EC 1.1.1.330
   H+ + 3-oxoicosanoyl-CoA + NADPH → NADP(+) + 3-hydroxyicosanoyl-CoA  (endoplasmic reticulum membrane)
   Genes: YALI0A06787g
   Evidence: PMID 22345606
   Note: Reaction included due to orthology and bidirectional BLAST with S. cerevisiae gene, added by getModelFromHomology

36. B-hydroxyacyl-CoA dehydratase (trans-icos-2-enoyl-CoA), EC 4.2.1.134
   3-hydroxyicosanoyl-CoA ⇌ H2O + trans-icos-2-enoyl-CoA  (endoplasmic reticulum membrane)
   Genes: YALI0F11935g
   Evidence: PMID 22345606
   Note: Reaction included due to orthology with S. cerevisiae gene, added by getModelFromHomology

37. trans-2-enoyl-CoA reductase (n-C20:0CoA), EC 1.3.1.93
   H+ + NADPH + trans-icos-2-enoyl-CoA → icosanoyl-CoA + NADP(+)  (endoplasmic reticulum membrane)
   Genes: YALI0A04983g
   Evidence: PMID 22345606
   Note: Reaction included due to orthology with S. cerevisiae gene, added by getModelFromHomology

38. elongase II or III (3-oxodocosanoyl-CoA), EC 2.3.1.199
   malonyl-CoA + H+ + icosanoyl-CoA → CO2 + CoA + 3-oxodocosanoyl-CoA  (endoplasmic reticulum membrane)
   Genes: YALI0B20196g
   Evidence: PMID 22345606
   Note: Reaction included due to orthology and bidirectional BLAST with S. cerevisiae gene, added by getModelFromHomology

39. B-ketoacyl-CoA reductase (3-hydroxydocosanoyl-CoA), EC 1.1.1.330
   H+ + 3-oxodocosanoyl-CoA + NADPH → NADP(+) + 3-hydroxydocosanoyl-CoA  (endoplasmic reticulum membrane)
   Genes: YALI0A06787g
   Evidence: PMID 22345606
   Note: Reaction included due to orthology and bidirectional BLAST with S. cerevisiae gene, added by getModelFromHomology

40. B-hydroxyacyl-CoA dehydratase (trans-docos-2-enoyl-CoA), EC 4.2.1.134
   3-hydroxydocosanoyl-CoA ⇌ H2O + trans-docos-2-enoyl-CoA  (endoplasmic reticulum membrane)
   Genes: YALI0F11935g
   Evidence: PMID 22345606
   Note: Reaction included due to orthology with S. cerevisiae gene, added by getModelFromHomology

41. trans-2-enoyl-CoA reductase (n-C22:0CoA), EC 1.3.1.93
   H+ + NADPH + trans-docos-2-enoyl-CoA → docosanoyl-CoA + NADP(+)  (endoplasmic reticulum membrane)
   Genes: YALI0A04983g
   Evidence: PMID 22345606
   Note: Reaction included due to orthology with S. cerevisiae gene, added by getModelFromHomology

42. elongase II or III (3-oxotetracosanoyl-CoA), EC 2.3.1.199
   malonyl-CoA + H+ + docosanoyl-CoA → CO2 + CoA + 3-oxotetracosanoyl-CoA  (endoplasmic reticulum membrane)
   Genes: YALI0B20196g
   Evidence: PMID 22345606
   Note: Reaction included due to orthology and bidirectional BLAST with S. cerevisiae gene, added by getModelFromHomology

43. B-ketoacyl-CoA reductase (3-hydroxytetracosanoyl-CoA), EC 1.1.1.330
   H+ + 3-oxotetracosanoyl-CoA + NADPH → NADP(+) + 3-hydroxytetracosanoyl-CoA  (endoplasmic reticulum membrane)
   Genes: YALI0A06787g
   Evidence: PMID 22345606
   Note: Reaction included due to orthology and bidirectional BLAST with S. cerevisiae gene, added by getModelFromHomology

44. B-hydroxyacyl-CoA dehydratase (trans-tetracos-2-enoyl-CoA), EC 4.2.1.134
   3-hydroxytetracosanoyl-CoA ⇌ H2O + trans-tetracos-2-enoyl-CoA  (endoplasmic reticulum membrane)
   Genes: YALI0F11935g
   Evidence: PMID 22345606
   Note: Reaction included due to orthology with S. cerevisiae gene, added by getModelFromHomology

45. trans-2-enoyl-CoA reductase (n-C24:0CoA), EC 1.3.1.93
   H+ + NADPH + trans-tetracos-2-enoyl-CoA → tetracosanoyl-CoA + NADP(+)  (endoplasmic reticulum membrane)
   Genes: YALI0A04983g
   Evidence: PMID 22345606
   Note: Reaction included due to orthology with S. cerevisiae gene, added by getModelFromHomology

46. elongase III (3-oxohexacosanoyl-CoA), EC 2.3.1.199
   malonyl-CoA + H+ + tetracosanoyl-CoA → CO2 + CoA + 3-oxohexacosanoyl-CoA  (endoplasmic reticulum membrane)
   Genes: YALI0B20196g
   Evidence: PMID 22345606
   Note: Reaction included due to orthology and bidirectional BLAST with S. cerevisiae gene, added by getModelFromHomology

47. B-ketoacyl-CoA reductase ((S)-3-hydroxyhexacosanoyl-CoA), EC 1.1.1.330
   H+ + 3-oxohexacosanoyl-CoA + NADPH → NADP(+) + (S)-3-hydroxyhexacosanoyl-CoA  (endoplasmic reticulum membrane)
   Genes: YALI0A06787g
   Evidence: PMID 22345606
   Note: Reaction included due to orthology and bidirectional BLAST with S. cerevisiae gene, added by getModelFromHomology

48. B-hydroxyacyl-CoA dehydratase (trans-hexacos-2-enoyl-CoA), EC 4.2.1.134
   (S)-3-hydroxyhexacosanoyl-CoA ⇌ H2O + trans-hexacos-2-enoyl-CoA  (endoplasmic reticulum membrane)
   Genes: YALI0F11935g
   Evidence: PMID 22345606
   Note: Reaction included due to orthology with S. cerevisiae gene, added by getModelFromHomology

49. trans-2-enoyl-CoA reductase (n-C26:0CoA), EC 1.3.1.93
   H+ + NADPH + trans-hexacos-2-enoyl-CoA → NADP(+) + hexacosanoyl-CoA  (endoplasmic reticulum membrane)
   Genes: YALI0A04983g
   Evidence: PMID 22345606
   Note: Reaction included due to orthology with S. cerevisiae gene, added by getModelFromHomology

50. stearoyl-CoA desaturase (n-C18:0CoA - n-C18:1CoA), ER membrane, EC 1.14.19.1
   H+ + stearoyl-CoA + oxygen + NADH → 2 H2O + NAD + oleoyl-CoA  (endoplasmic reticulum membrane)
   Genes: YALI0C05951g
   Evidence: PMID 22345606
   Note: Reaction included due to orthology and bidirectional BLAST with S. cerevisiae gene, added by getModelFromHomology

51. palmitoyl-CoA desaturase (n-C16:0CoA - n-C16:1CoA), ER membrane, EC 1.14.19.1
   H+ + palmitoyl-CoA + oxygen + NADH → 2 H2O + palmitoleoyl-CoA + NAD  (endoplasmic reticulum membrane)
   Genes: YALI0C05951g
   Evidence: PMID 22345606
   Note: Reaction included due to orthology and bidirectional BLAST with S. cerevisiae gene, added by getModelFromHomology

52. peroxisomal acyl-CoA thioesterase (16:1), EC 3.1.2.2
   H2O + palmitoleoyl-CoA → CoA + H+ + palmitoleate  (peroxisome)
   Genes: YALI0F14729g
   Evidence: PMID 16490786
   Note: Reaction included due to orthology with S. cerevisiae gene, added by getModelFromHomology

53. peroxisomal acyl-CoA thioesterase (18:1), EC 3.1.2.2
   H2O + oleoyl-CoA → CoA + H+ + oleate  (peroxisome)
   Genes: YALI0F14729g
   Evidence: PMID 16490786
   Note: Reaction included due to orthology with S. cerevisiae gene, added by getModelFromHomology

54. acyl-CoA oxidase (palmitoleoyl-CoA), EC 1.3.3.6
   oxygen + palmitoleoyl-CoA → hydrogen peroxide + trans-2,cis-9-hexadecadienoyl-CoA  (peroxisome)
   Genes: YALI0E32835g or YALI0E06567g or YALI0D24750g or YALI0C23859g or YALI0E27654g or YALI0F10857g
   Evidence: PMID 12697341
   Note: POX2, POX4, POX5

55. acyl-CoA oxidase (oleoyl-CoA), EC 1.3.3.6
   oleoyl-CoA + oxygen → hydrogen peroxide + trans-2,cis-9-octadecadienoyl-CoA  (peroxisome)
   Genes: YALI0E32835g or YALI0E06567g or YALI0D24750g or YALI0C23859g or YALI0E27654g or YALI0F10857g
   Evidence: PMID 12697341
   Note: POX2, POX4, POX5

56. acetyl-CoA C-acyltransferase (acetyl-CoA), EC 2.3.1.16
   CoA + acetoacetyl-CoA → 2 acetyl-CoA  (peroxisome)
   Genes: YALI0E18568g
   Evidence: PMID 12697341
   Note: Reaction included due to orthology and bidirectional BLAST with S. cerevisiae gene, added by getModelFromHomology

57. acetyl-CoA C-acyltransferase (butanoyl-CoA), EC 2.3.1.16
   CoA + 3-oxohexanoyl-CoA → acetyl-CoA + butanoyl-CoA  (peroxisome)
   Genes: YALI0E18568g
   Evidence: PMID 12697341
   Note: Reaction included due to orthology and bidirectional BLAST with S. cerevisiae gene, added by getModelFromHomology

58. peroxisomal acyl-CoA thioesterase (4:0), EC 3.1.2.2
   H2O + butanoyl-CoA → CoA + H+ + butyrate  (peroxisome)
   Genes: YALI0F14729g
   Evidence: PMID 16490786
   Note: Reaction included due to orthology with S. cerevisiae gene, added by getModelFromHomology

59. acyl-CoA oxidase (butanoyl-CoA), EC 1.3.3.6
   oxygen + butanoyl-CoA → hydrogen peroxide + trans-but-2-enoyl-CoA  (peroxisome)
   Genes: YALI0D24750g or YALI0D27654g or YALI0C23859g
   Evidence: PMID 12697341
   Note: POX3, POX4, POX5

60. acetyl-CoA C-acyltransferase (hexanoyl-CoA), EC 2.3.1.16
   CoA + 3-oxooctanoyl-CoA → acetyl-CoA + hexanoyl-CoA  (peroxisome)
   Genes: YALI0E18568g
   Evidence: PMID 12697341
   Note: Reaction included due to orthology and bidirectional BLAST with S. cerevisiae gene, added by getModelFromHomology

61. peroxisomal acyl-CoA thioesterase (6:0), EC 3.1.2.2
   H2O + hexanoyl-CoA → CoA + H+ + hexanoate  (peroxisome)
   Genes: YALI0F14729g
   Evidence: PMID 16490786
   Note: Reaction included due to orthology with S. cerevisiae gene, added by getModelFromHomology

62. acyl-CoA oxidase (hexanoyl-CoA), EC 1.3.3.6
   oxygen + hexanoyl-CoA → hydrogen peroxide + trans-hex-2-enoyl-CoA  (peroxisome)
   Genes: YALI0D24750g or YALI0D27654g or YALI0C23859g
   Evidence: PMID 12697341
   Note: POX3, POX4, POX5

63. acetyl-CoA C-acyltransferase (stearoyl-CoA), EC 2.3.1.16
   CoA + 3-oxoicosanoyl-CoA → acetyl-CoA + stearoyl-CoA  (peroxisome)
   Genes: YALI0E18568g
   Evidence: PMID 12697341
   Note: Reaction included due to orthology and bidirectional BLAST with S. cerevisiae gene, added by getModelFromHomology

64. acyl-CoA oxidase (octadecanoyl-CoA), EC 1.3.3.6
   oxygen + stearoyl-CoA → hydrogen peroxide + trans-octadec-2-enoyl-CoA  (peroxisome)
   Genes: YALI0D24750g

65. peroxisomal acyl-CoA thioesterase, EC 3.1.2.2
   H2O + stearoyl-CoA → CoA + H+ + stearate  (peroxisome)
   Genes: YALI0F14729g
   Evidence: PMID 10092594
   Note: Reaction included due to orthology with S. cerevisiae gene, added by getModelFromHomology

66. acetyl-CoA C-acyltransferase (icosanoyl-CoA), EC 2.3.1.16
   CoA + 3-oxodocosanoyl-CoA → acetyl-CoA + icosanoyl-CoA  (peroxisome)
   Genes: YALI0E18568g
   Evidence: PMID 12697341
   Note: Reaction included due to orthology and bidirectional BLAST with S. cerevisiae gene, added by getModelFromHomology

67. acyl-CoA oxidase (icosanoyl-CoA), EC 1.3.3.6
   oxygen + icosanoyl-CoA → hydrogen peroxide + trans-icos-2-enoyl-CoA  (peroxisome)
   Genes: YALI0E32835g or YALI0E06567g or YALI0D24750g or YALI0C23859g or YALI0E27654g or YALI0F10857g
   Evidence: PMID 12697341
   Note: POX2, POX4, POX5

68. acetyl-CoA C-acyltransferase (docosanoyl-CoA), EC 2.3.1.16
   CoA + 3-oxotetracosanoyl-CoA → acetyl-CoA + docosanoyl-CoA  (peroxisome)
   Genes: YALI0E18568g
   Evidence: PMID 12697341
   Note: Reaction included due to orthology and bidirectional BLAST with S. cerevisiae gene, added by getModelFromHomology

69. acyl-CoA oxidase (docosanoyl-CoA), EC 1.3.3.6
   oxygen + docosanoyl-CoA → hydrogen peroxide + trans-docos-2-enoyl-CoA  (peroxisome)
   Genes: YALI0E32835g or YALI0E06567g or YALI0D24750g or YALI0C23859g or YALI0E27654g or YALI0F10857g
   Evidence: PMID 12697341
   Note: POX2, POX4, POX5

70. acetyl-CoA C-acyltransferase (cis-tetradec-7-enoyl-CoA), EC 2.3.1.16
   CoA + 3-oxo-cis-hexadec-9-enoyl-CoA → acetyl-CoA + cis-tetradec-7-enoyl-CoA  (peroxisome)
   Genes: YALI0E18568g
   Evidence: PMID 12697341
   Note: Reaction included due to orthology and bidirectional BLAST with S. cerevisiae gene, added by getModelFromHomology

71. acyl-CoA oxidase (cis-tetradec-7-enoyl-CoA), EC 1.3.3.6
   oxygen + cis-tetradec-7-enoyl-CoA → hydrogen peroxide + trans-2,cis-7-tetradecadienoyl-CoA  (peroxisome)
   Genes: YALI0E32835g or YALI0E06567g or YALI0D24750g or YALI0C23859g or YALI0E27654g or YALI0F10857g
   Evidence: PMID 12697341
   Note: POX2, POX4, POX5

72. acetyl-CoA C-acyltransferase (cis-dodec-5-enoyl-CoA), EC 2.3.1.16
   CoA + 3-oxo-cis-tetradec-7-enoyl-CoA → acetyl-CoA + cis-dodec-5-enoyl-CoA  (peroxisome)
   Genes: YALI0E18568g
   Evidence: PMID 12697341
   Note: Reaction included due to orthology and bidirectional BLAST with S. cerevisiae gene, added by getModelFromHomology

73. acyl-CoA oxidase (cis-dodec-5-enoyl-CoA), EC 1.3.3.6
   oxygen + cis-dodec-5-enoyl-CoA → hydrogen peroxide + trans-2,cis-5-dodecadienoyl-CoA  (peroxisome)
   Genes: YALI0E32835g or YALI0E06567g or YALI0D24750g or YALI0C23859g or YALI0E27654g or YALI0F10857g
   Evidence: PMID 12697341
   Note: POX2, POX4, POX5

74. acetyl-CoA C-acyltransferase (cis-dec-3-enoyl-CoA), EC 2.3.1.16
   CoA + 3-oxo-cis-dodec-5-enoyl-CoA → acetyl-CoA + cis-dec-3-enoyl-CoA  (peroxisome)
   Genes: YALI0E18568g
   Evidence: PMID 12697341
   Note: Reaction included due to orthology and bidirectional BLAST with S. cerevisiae gene, added by getModelFromHomology

75. acetyl-CoA C-acyltransferase (cis-hexadec-7-enoyl-CoA), EC 2.3.1.16
   CoA + 3-oxo-cis-octadec-9-enoyl-CoA → acetyl-CoA + cis-hexadec-7-enoyl-CoA  (peroxisome)
   Genes: YALI0E18568g
   Evidence: PMID 12697341
   Note: Reaction included due to orthology and bidirectional BLAST with S. cerevisiae gene, added by getModelFromHomology

76. acyl-CoA oxidase (cis-hexadec-7-enoyl-CoA), EC 1.3.3.6
   oxygen + cis-hexadec-7-enoyl-CoA → hydrogen peroxide + trans-2,cis-7-hexadecadienoyl-CoA  (peroxisome)
   Genes: YALI0E32835g or YALI0E06567g or YALI0D24750g or YALI0C23859g or YALI0E27654g or YALI0F10857g
   Evidence: PMID 12697341
   Note: POX2, POX4, POX5

77. acetyl-CoA C-acyltransferase (cis-tetradec-5-enoyl-CoA), EC 2.3.1.16
   CoA + 3-oxo-cis-hexadec-7-enoyl-CoA → acetyl-CoA + cis-tetradec-5-enoyl-CoA  (peroxisome)
   Genes: YALI0E18568g
   Evidence: PMID 12697341
   Note: Reaction included due to orthology and bidirectional BLAST with S. cerevisiae gene, added by getModelFromHomology

78. acyl-CoA oxidase (cis-tetradec-5-enoyl-CoA), EC 1.3.3.6
   oxygen + cis-tetradec-5-enoyl-CoA → hydrogen peroxide + trans-2,cis-5-tetradecadienoyl-CoA  (peroxisome)
   Genes: YALI0E32835g or YALI0E06567g or YALI0D24750g or YALI0C23859g or YALI0E27654g or YALI0F10857g
   Evidence: PMID 12697341
   Note: POX2, POX4, POX5

79. acetyl-CoA C-acyltransferase (cis-dodec-3-enoyl-CoA), EC 2.3.1.16
   CoA + 3-oxo-cis-tetradec-5-enoyl-CoA → acetyl-CoA + cis-dodec-3-enoyl-CoA  (peroxisome)
   Genes: YALI0E18568g
   Evidence: PMID 12697341
   Note: Reaction included due to orthology and bidirectional BLAST with S. cerevisiae gene, added by getModelFromHomology